Fatty acid biosynthesis in an organism or community that the file does not name
Subsystem of TBhypo3463_SEED_model (celawson87/reverseEcology), a genome-scale metabolic model of an organism or community that the file does not name. It holds 24 reactions and 6 genes.
The model file names no subsystems; reactions are grouped by the subsystem or pathway that their identifiers have in BiGG, VMH, KEGG or MetaCyc, so a group may be only a fragment of its pathway.

1. Hexadecanoyl-[acyl-carrier protein]:malonyl-CoA (rxn05328_c0), EC 1.3.1.9
   H+ + NADH + (2E)-Hexadecenoyl-[acp] => hexadecanoyl-acp + NAD  (cytosol_0)
   Genes: kb|g.261659.CDS.1082

2. hexadecanoyl-ACP:[acyl-carrier-protein] transferase (rxn05458_c0), EC 2.3.1.2
   hexadecanoyl-acp + CoA <=> Palmitoyl-CoA + ACP  (cytosol_0)
   Genes: kb|g.261659.CDS.566

3. malonyl-ACP:[acyl-carrier-protein] transferase (rxn05465_c0), EC 2.3.1.39
   ACP + Malonyl-CoA <=> Malonyl-acyl-carrierprotein- + CoA  (cytosol_0)
   Genes: kb|g.261659.CDS.566

4. butyryl-[acyl-carrier protein]:malonyl-[acyl-carrier-protein] (rxn05346_c0), EC 2.3.1.86
   Butyryl-ACP + H+ + Malonyl-acyl-carrierprotein- => ACP + CO2 + 3-Oxohexanoyl-[acp]  (cytosol_0)
   Genes: kb|g.261659.CDS.565 and kb|g.261659.CDS.563

5. (3R)-3-Hydroxyhexanoyl-[acyl-carrier-protein]:NADP+ oxidoreductase (rxn05337_c0), EC 2.3.1.86
   NADP + D-3-Hydroxyhexanoyl-[acp] <=> H+ + 3-Oxohexanoyl-[acp] + NADPH  (cytosol_0)
   Genes: kb|g.261659.CDS.1081 or kb|g.261659.CDS.1123

6. acetyl-CoA:[acyl-carrier-protein] S-acetyltransferase (rxn05349_c0), EC 2.3.1.86
   ACP + Acetyl-CoA <=> CoA + Acetyl-ACP  (cytosol_0)
   Genes: kb|g.261659.CDS.565 and kb|g.261659.CDS.563

7. Acyl-[acyl-carrier-protein]:malonyl-[acyl-carrier-protein] (rxn05347_c0), EC 2.3.1.86
   H+ + Malonyl-acyl-carrierprotein- + Acetyl-ACP => ACP + CO2 + Acetoacetyl-ACP  (cytosol_0)
   Genes: kb|g.261659.CDS.565 and kb|g.261659.CDS.563

8. (3R)-3-Hydroxybutanoyl-[acyl-carrier protein]:NADP+ oxidoreductase (rxn05339_c0), EC 2.3.1.86
   NADP + (R)-3-Hydroxybutanoyl-[acyl-carrier protein] <=> H+ + Acetoacetyl-ACP + NADPH  (cytosol_0)
   Genes: kb|g.261659.CDS.1081 or kb|g.261659.CDS.1123

9. hexanoyl-[acyl-carrier protein]:malonyl-[acyl-carrier-protein] (rxn05350_c0), EC 2.3.1.86
   H+ + Hexanoyl-ACP + Malonyl-acyl-carrierprotein- => ACP + CO2 + 3-oxooctanoyl-acp  (cytosol_0)
   Genes: kb|g.261659.CDS.565 and kb|g.261659.CDS.563

10. (3R)-3-Hydroxyoctanoyl-[acyl-carrier-protein]:NADP+ oxidoreductase (rxn05341_c0), EC 2.3.1.86
   (R)-3-Hydroxyoctanoyl-[acyl-carrier protein] + NADP <=> H+ + 3-oxooctanoyl-acp + NADPH  (cytosol_0)
   Genes: kb|g.261659.CDS.1081 or kb|g.261659.CDS.1123

11. dodecanoyl-[acyl-carrier-protein]:malonyl-[acyl-carrier-protein] (rxn05345_c0), EC 2.3.1.86
   H+ + Malonyl-acyl-carrierprotein- + Dodecanoyl-ACP => ACP + CO2 + 3-oxotetradecanoyl-acp  (cytosol_0)
   Genes: kb|g.261659.CDS.565 and kb|g.261659.CDS.563

12. (3R)-3-Hydroxytetradecanoyl-[acyl-carrier-protein]:NADP+ (rxn05342_c0), EC 2.3.1.86
   HMA + NADP <=> H+ + 3-oxotetradecanoyl-acp + NADPH  (cytosol_0)
   Genes: kb|g.261659.CDS.1081 or kb|g.261659.CDS.1123

13. Decanoyl-[acyl-carrier protein]:malonyl-[acyl-carrier-protein] (rxn05348_c0), EC 2.3.1.86
   Decanoyl-ACP + H+ + Malonyl-acyl-carrierprotein- => 3-oxododecanoyl-acp + ACP + CO2  (cytosol_0)
   Genes: kb|g.261659.CDS.565 and kb|g.261659.CDS.563

14. (3R)-3-Hydroxydodecanoyl-[acyl-carrier-protein]:NADP+ oxidoreductase (rxn05340_c0), EC 2.3.1.86
   NADP + D-3-Hydroxydodecanoyl-[acp] <=> 3-oxododecanoyl-acp + H+ + NADPH  (cytosol_0)
   Genes: kb|g.261659.CDS.1081 or kb|g.261659.CDS.1123

15. Tetradecanoyl-[acyl-carrier protein]:malonyl-[acyl-carrier-protein] (rxn05344_c0), EC 2.3.1.86
   H+ + Malonyl-acyl-carrierprotein- + Myristoyl-ACP => ACP + 3-oxohexadecanoyl-acp + CO2  (cytosol_0)
   Genes: kb|g.261659.CDS.565 and kb|g.261659.CDS.563

16. (3R)-3-Hydroxypalmitoyl-[acyl-carrier-protein]:NADP+ oxidoreductase (rxn05336_c0), EC 2.3.1.86
   R-3-hydroxypalmitoyl-acyl-carrierprotein- + NADP <=> 3-oxohexadecanoyl-acp + H+ + NADPH  (cytosol_0)
   Genes: kb|g.261659.CDS.1081 or kb|g.261659.CDS.1123

17. Octanoyl-[acyl-carrier protein]:malonyl-[acyl-carrier-protein] (rxn05343_c0), EC 2.3.1.86
   H+ + Malonyl-acyl-carrierprotein- + Octanoyl-ACP => ACP + CO2 + 3-oxodecanoyl-acp  (cytosol_0)
   Genes: kb|g.261659.CDS.565 and kb|g.261659.CDS.563

18. (3R)-3-Hydroxydecanoyl-[acyl-carrier-protein]:NADP+ oxidoreductase (rxn05338_c0), EC 2.3.1.86
   (R)-3-Hydroxydecanoyl-[acyl-carrier protein] + NADP <=> H+ + 3-oxodecanoyl-acp + NADPH  (cytosol_0)
   Genes: kb|g.261659.CDS.1081 or kb|g.261659.CDS.1123

19. Dodecanoyl-[acyl-carrier protein]:malonyl-CoA (rxn05324_c0), EC 1.3.1.9
   H+ + (2E)-Dodecenoyl-[acp] + NADH => Dodecanoyl-ACP + NAD  (cytosol_0)
   Genes: kb|g.261659.CDS.1082

20. Butyryl-[acyl-carrier protein]:malonyl-CoA (rxn05322_c0), EC 1.3.1.9
   H+ + NADH + But-2-enoyl-[acyl-carrier protein] => Butyryl-ACP + NAD  (cytosol_0)
   Genes: kb|g.261659.CDS.1082

21. Octanoyl-[acyl-carrier protein]:malonyl-CoA (rxn05325_c0), EC 1.3.1.9
   (2E)-Octenoyl-[acp] + H+ + NADH => Octanoyl-ACP + NAD  (cytosol_0)
   Genes: kb|g.261659.CDS.1082

22. Tetradecanoyl-[acyl-carrier protein]:malonyl-CoA (rxn05323_c0), EC 1.3.1.9
   H+ + (2E)-Tetradecenoyl-[acp] + NADH => NAD + Myristoyl-ACP  (cytosol_0)
   Genes: kb|g.261659.CDS.1082

23. Hexanoyl-[acyl-carrier protein]:malonyl-CoA (rxn05326_c0), EC 1.3.1.9
   H+ + NADH + (2E)-Hexenoyl-[acp] => Hexanoyl-ACP + NAD  (cytosol_0)
   Genes: kb|g.261659.CDS.1082

24. Decanoyl-[acyl-carrier protein]:malonyl-CoA (rxn05327_c0), EC 1.3.1.9
   (2E)-Decenoyl-[acp] + H+ + NADH => Decanoyl-ACP + NAD  (cytosol_0)
   Genes: kb|g.261659.CDS.1082

Genes: kb|g.261659.CDS.1082, kb|g.261659.CDS.1081, kb|g.261659.CDS.1123, kb|g.261659.CDS.565, kb|g.261659.CDS.563, kb|g.261659.CDS.566